A KEGG organism pathway
Organism: Staphylococcus aureus subsp. aureus Mu3 (MRSA/hetero-VISA) (Prokaryotes > Bacteria > Bacilli > Staphylococcus)
Projected from a reference pathway through KEGG orthologs, so not all of it need apply to this organism.

## Reactions
  Catechol => 2-Hydroxymuconate semialdehyde. Catechol + Oxygen <=> 2-Hydroxymuconate semialdehyde (R00816, EC 1.13.11.2). Catalysed by catechol 2,3-dioxygenase: SAHV_1184, SAHV_2506.
  2-Hydroxymuconate <=> gamma-Oxalocrotonate (R03966, EC 5.3.2.6). Catalysed by 4-oxalocrotonate tautomerase: graC (SAHV_1351).
  Acetaldehyde => Acetyl-CoA. Acetaldehyde + CoA + NAD+ <=> Acetyl-CoA + NADH + H+ (R00228, EC 1.2.1.10). Catalysed by acetaldehyde dehydrogenase / alcohol dehydrogenase: adhE (SAHV_0147).
  4-Methylcatechol => 2-Hydroxy-5-methyl-cis,cis-muconic semialdehyde. 4-Methylcatechol + Oxygen <=> 2-Hydroxy-5-methyl-cis,cis-muconic semialdehyde (R05295, EC 1.13.11.2). Catalysed by catechol 2,3-dioxygenase: SAHV_1184, SAHV_2506.
  2-Hydroxy-5-methyl-cis,cis-muconate <=> 2-Oxo-5-methyl-cis-muconate (R05389, EC 5.3.2.6). Catalysed by 4-oxalocrotonate tautomerase: graC.
  2,3-Dihydroxytoluene => 2-Hydroxy-6-keto-2,4-heptadienoate. 2,3-Dihydroxytoluene + Oxygen <=> 2-Hydroxy-6-keto-2,4-heptadienoate (R04089, EC 1.13.11.2). Catalysed by catechol 2,3-dioxygenase: SAHV_1184, SAHV_2506.
  3-Vinylcatechol => 2-Hydroxy-6-oxoocta-2,4,7-trienoate. 3-Vinylcatechol + Oxygen <=> 2-Hydroxy-6-oxoocta-2,4,7-trienoate (R05404, EC 1.13.11.2). Catalysed by catechol 2,3-dioxygenase: SAHV_1184, SAHV_2506.
  1-Hydroxymethylnaphthalene => 1-Naphthaldehyde. 1-Hydroxymethylnaphthalene + NAD+ <=> 1-Naphthaldehyde + NADH + H+ (R06917, EC 1.1.1.1). Catalysed by acetaldehyde dehydrogenase / alcohol dehydrogenase: adhE; alcohol dehydrogenase, propanol-preferring: adh1 (SAHV_0603).
  (2-Naphthyl)methanol => 2-Naphthaldehyde. (2-Naphthyl)methanol + NAD+ <=> 2-Naphthaldehyde + NADH + H+ (R06927, EC 1.1.1.1). Catalysed by acetaldehyde dehydrogenase / alcohol dehydrogenase: adhE; alcohol dehydrogenase, propanol-preferring: adh1.

Name of this pathway: Degradation of aromatic compounds - Staphylococcus aureus subsp. aureus Mu3 (MRSA/hetero-VISA)
KEGG pathway saw01220
Class: Pathway map
